One subsystem of LC (Chrats-Melkonian/mi_cheese), a genome-scale metabolic model of an organism or community that the file does not name: 22 reactions and 7 genes.
The model file names no subsystems; reactions are grouped by the subsystem or pathway that their identifiers have in BiGG, VMH, KEGG or MetaCyc, so a group may be only a fragment of its pathway.

reaction | equation | compartment | EC | gene rule | PMID
Murein D,D-endopeptidase (murein5px4p) (periplasm) | H2O + Two disacharide linked murein units, pentapeptide crosslinked tetrapeptide (A2pm->D-ala) (middle of chain) => Two linked disacharide pentapeptide and tetrapeptide murein units (uncrosslinked, middle of chain) | periplasm | - | - | -
Murein L,D-endopeptidase (murein5px3p) (periplasm) | H2O + Two disacharide linked murein units, pentapeptide corsslinked tripeptide (A2pm->A2pm) (middle of chain) => Two linked disacharide pentapeptide and tripeptide murein units (uncrosslinked, middle of chain) | periplasm | - | CHCC5614_ID_29_49 or CHCC5614_ID_6_6 | -
Murein lytic transglycosylase (murein4p4p) (periplasm) | Two linked disacharide tetrapeptide murein units (uncrosslinked, middle of chain) => 2 N-Acetyl-D-glucosamine(anhydrous)N-Acetylmuramyl-tetrapeptide | periplasm | - | - | -
N-Acetyl-D-glucosamine(anhydrous)N-Acetylmuramyl-tetrapeptide amidase (periplasm) | N-Acetyl-D-glucosamine(anhydrous)N-Acetylmuramyl-tetrapeptide + H2O => L-alanine-D-glutamate-meso-2,6-diaminoheptanedioate-D-alanine + N-Acetyl-D-glucosamine(anhydrous)N-Acetylmuramic acid | periplasm | - | - | -
Tetrapeptide (LalaDgluMdapDala) transport via ABC system (periplasm) | ATP [cytosol] + H2O [cytosol] + L-alanine-D-glutamate-meso-2,6-diaminoheptanedioate-D-alanine [periplasm] => L-alanine-D-glutamate-meso-2,6-diaminoheptanedioate-D-alanine [cytosol] + ADP [cytosol] + H+ [cytosol] + Phosphate [cytosol] | several | - | (CHCC5614_ID_13_129 and CHCC5614_ID_71_7) or (CHCC5614_ID_13_129 and CHCC5614_ID_13_130 and CHCC5614_ID_40_13) or (CHCC5614_ID_13_129 and CHCC5614_ID_40_13 and CHCC5614_ID_71_7) | -
UDP-N-acetylmuramate:L-alanyl-gamma-D-glutamyl-meso-diaminopimelate-D-alanine ligase | L-alanine-D-glutamate-meso-2,6-diaminoheptanedioate-D-alanine + ATP + UDP-N-acetylmuramate => ADP + H+ + Phosphate + UDP-N-acetylmuramoyl-L-alanyl-D-gamma-glutamyl-meso-2,6-diaminopimelate-D-alanine | cytosol | - | - | -
UDP-N-acetylmuramoyl-L-alanyl-D-gamma-glutamyl-meso-2,6-diaminopimelate-D-alanine L,D-carboxypeptidase | H2O + UDP-N-acetylmuramoyl-L-alanyl-D-gamma-glutamyl-meso-2,6-diaminopimelate-D-alanine => D-Alanine + UDP-N-acetylmuramoyl-L-alanyl-D-gamma-glutamyl-meso-2,6-diaminopimelate | cytosol | - | - | -
GlcNAc-anhMurNAc transport in via proton symport (periplasm) | N-Acetyl-D-glucosamine(anhydrous)N-Acetylmuramic acid [periplasm] + H+ [periplasm] => N-Acetyl-D-glucosamine(anhydrous)N-Acetylmuramic acid [cytosol] + H+ [cytosol] | several | - | - | -
N-Acetyl-D-glucosamine(anhydrous)N-Acetylmuramyl beta -1,4-N-acetylglucosaminidase | N-Acetyl-D-glucosamine(anhydrous)N-Acetylmuramic acid + H2O => N-Acetyl-D-glucosamine + 1,6-anhydrous-N-Acetylmuramate | cytosol | - | CHCC5614_ID_13_7 | -
N-acetylglucosamine kinase | N-Acetyl-D-glucosamine + ATP => N-Acetyl-D-glucosamine 6-phosphate + ADP + H+ | cytosol | 2.7.1.59 | - | -
1,6-anhydrous-N-Acetylmuramate kinase | 1,6-anhydrous-N-Acetylmuramate + ATP + H2O => N-acetylmuramate 6-phosphate + ADP + H+ | cytosol | - | - | -
N-Acetyl-D-glucosamine(anhydrous)N-Acetylmuramyl-tetrapeptide L,D-carboxypeptidase (periplasmic) | N-Acetyl-D-glucosamine(anhydrous)N-Acetylmuramyl-tetrapeptide + H2O => D-Alanine + N-Acetyl-D-glucosamine(anhydrous)N-Acetylmuramyl-tripeptide | periplasm | - | - | -
N-Acetyl-D-glucosamine(anhydrous)N-Acetylmuramyl-tripeptide amidase (periplasm) | N-Acetyl-D-glucosamine(anhydrous)N-Acetylmuramyl-tripeptide + H2O => L-alanine-D-glutamate-meso-2,6-diaminoheptanedioate + N-Acetyl-D-glucosamine(anhydrous)N-Acetylmuramic acid | periplasm | - | - | -
Tripeptide (LalaDgluMdap) transport via ABC system (periplasm) | ATP [cytosol] + H2O [cytosol] + L-alanine-D-glutamate-meso-2,6-diaminoheptanedioate [periplasm] => L-alanine-D-glutamate-meso-2,6-diaminoheptanedioate [cytosol] + ADP [cytosol] + H+ [cytosol] + Phosphate [cytosol] | several | - | (CHCC5614_ID_13_129 and CHCC5614_ID_13_130) or (CHCC5614_ID_13_129 and CHCC5614_ID_13_130 and CHCC5614_ID_40_13) or (CHCC5614_ID_13_129 and CHCC5614_ID_40_13 and CHCC5614_ID_71_7) | -
UDP-N-acetylmuramate:L-alanyl-gamma-D-glutamyl-meso-diaminopimelate ligase | L-alanine-D-glutamate-meso-2,6-diaminoheptanedioate + ATP + UDP-N-acetylmuramate => ADP + H+ + Phosphate + UDP-N-acetylmuramoyl-L-alanyl-D-gamma-glutamyl-meso-2,6-diaminopimelate | cytosol | - | - | -
GlcNAc-anhMurNAc tripeptide transport in via proton symport (periplasm) | N-Acetyl-D-glucosamine(anhydrous)N-Acetylmuramyl-tripeptide [periplasm] + H+ [periplasm] => N-Acetyl-D-glucosamine(anhydrous)N-Acetylmuramyl-tripeptide [cytosol] + H+ [cytosol] | several | - | - | -
N-Acetyl-D-glucosamine(anhydrous)N-Acetylmuramyl-tripeptide beta -1,4-N-acetylglucosaminidase | N-Acetyl-D-glucosamine(anhydrous)N-Acetylmuramyl-tripeptide + H2O => N-Acetyl-D-glucosamine + 1,6-anhydrous-N-Acetylmuramyl-tripeptide | cytosol | - | CHCC5614_ID_13_7 | -
Anhydrous-N-Acetylmuramyl-tripeptide amidase | 1,6-anhydrous-N-Acetylmuramyl-tripeptide + H2O => L-alanine-D-glutamate-meso-2,6-diaminoheptanedioate + 1,6-anhydrous-N-Acetylmuramate | cytosol | - | - | -
GlcNAc-anhMurNAc tetrapeptide transport in via proton symport (periplasm) | N-Acetyl-D-glucosamine(anhydrous)N-Acetylmuramyl-tetrapeptide [periplasm] + H+ [periplasm] => N-Acetyl-D-glucosamine(anhydrous)N-Acetylmuramyl-tetrapeptide [cytosol] + H+ [cytosol] | several | - | - | -
N-Acetyl-D-glucosamine(anhydrous)N-Acetylmuramyl-tetrapeptide beta -1,4-N-acetylglucosaminidase | N-Acetyl-D-glucosamine(anhydrous)N-Acetylmuramyl-tetrapeptide + H2O => N-Acetyl-D-glucosamine + 1,6-anhydrous-N-Acetylmuramyl-tetrapeptide | cytosol | - | CHCC5614_ID_13_7 | -
Anhydrous-N-Acetylmuramyl-tetrapeptide amidase | 1,6-anhydrous-N-Acetylmuramyl-tetrapeptide + H2O => L-alanine-D-glutamate-meso-2,6-diaminoheptanedioate-D-alanine + 1,6-anhydrous-N-Acetylmuramate | cytosol | - | - | -
Murein lytic transglycosylase (murein4p3p) (periplasm) | Two linked disacharide tetrapeptide and tripeptide murein units (uncrosslinked, middle of chain) => N-Acetyl-D-glucosamine(anhydrous)N-Acetylmuramyl-tripeptide + N-Acetyl-D-glucosamine(anhydrous)N-Acetylmuramyl-tetrapeptide | periplasm | - | - | -

Subsystem: Murein Recycling